One subsystem of Lactobacillus acetotolerans strain UBA4926 (Tjmoutinho/Lactobacillus), a genome-scale metabolic model of Lactobacillus acetotolerans: 9 reactions and 4 genes.
The model file names no subsystems; reactions are grouped by the subsystem or pathway that their identifiers have in BiGG, VMH, KEGG or MetaCyc, so a group may be only a fragment of its pathway.

- ATP + PAN <-> ADP + H+ + 4-phosphopantothenate in the cytosol. ATP:pantothenate 4'-phosphotransferase (EC 2.7.1.33), encoded by 1600_._14_._peg_._66 or 1600_._14_._peg_._66.
- CTP + L-Cysteine + 4-phosphopantothenate -> PPi + CMP + 2 H+ + (R)-4'-Phosphopantothenoyl-L-cysteine in the cytosol. (R)-4'-Phosphopantothenate:L-cysteine ligase (EC 6.3.2.5), encoded by 1600_._14_._peg_._1329.
- ATP + N-Pantothenoylcysteine <-> ADP + H+ + (R)-4'-Phosphopantothenoyl-L-cysteine in the cytosol. ATP:pantothenate 4'-phosphotransferase (EC 2.7.1.33), encoded by 1600_._14_._peg_._66.
- H+ + (R)-4'-Phosphopantothenoyl-L-cysteine -> CO2 + Phosphopantetheine in the cytosol. N-[(R)-4'-Phosphopantothenoyl]-L-cysteine carboxy-lyase (EC 4.1.1.36), encoded by 1600_._14_._peg_._1329 and 1600_._14_._peg_._1329.
- ATP + Phosphopantetheine <-> PPi + Dephospho-CoA in the cytosol. ATP:pantetheine-4'-phosphate adenylyltransferase (EC 2.7.7.3), encoded by 1600_._14_._peg_._423.
- ATP + Dephospho-CoA -> ADP + CoA + H+ in the cytosol. ATP:dephospho-CoA 3'-phosphotransferase (EC 2.7.1.24), encoded by 1600_._14_._peg_._39.
- ATP + Pantetheine <-> ADP + H+ + Phosphopantetheine in the cytosol. ATP:pantothenate 4'-phosphotransferase (EC 2.7.1.33, 2.7.1.34), encoded by 1600_._14_._peg_._66.
- ATP + L-Cysteine + 4-phosphopantothenate -> PPi + AMP + 2 H+ + (R)-4'-Phosphopantothenoyl-L-cysteine in the cytosol. (R)-4'-Phosphopantothenate:L-cysteine ligase (EC 6.3.2.5, 6.3.2.51), encoded by 1600_._14_._peg_._1329.
- CoA + apo-ACP -> Adenosine 3-5-bisphosphate + ACP in the cytosol. CoA:apo-[acyl-carrier-protein] pantetheinephosphotransferase (EC 2.7.8.-, 2.7.8.7), no gene assigned.

Subsystem: Pantothenate and CoA biosynthesis